Shewanella oneidensis MR-1 SEED model (ModelSEED/ProjectNotebooks): Threonine and Homoserine Biosynthesis
Organism: Shewanella oneidensis
4 reactions and 6 genes.

- NAD + L-Homoserine ⇌ NADH + H+ + L-Aspartate4-semialdehyde in the cytosol. L-Homoserine:NAD+ oxidoreductase (EC 1.1.1.3), encoded by peg.3113 or peg.3680.
- H2O + O-Phospho-L-homoserine → Phosphate + H+ + L-Threonine in the cytosol. O-Phospho-L-homoserine phospho-lyase (adding water) (EC 4.2.3.1), encoded by peg.3111.
- ATP + L-Aspartate + H+ ⇌ ADP + 4-Phospho-L-aspartate in the cytosol. ATP:L-aspartate 4-phosphotransferase (EC 2.7.2.4), encoded by peg.3113 or peg.3125 or peg.3619 or peg.3680.
- NADPH + 4-Phospho-L-aspartate → NADP + Phosphate + L-Aspartate4-semialdehyde in the cytosol. L-Aspartate-4-semialdehyde:NADP+ oxidoreductase (phosphorylating) (EC 1.2.1.11), encoded by peg.2789.